Pathway: Sulfur relay system - Bdellovibrio bacteriovorus W
KEGG pathway bbw04122
Organism: Bdellovibrio bacteriovorus W (Prokaryotes > Bacteria > Bdellovibrionota > Bdellovibrio)
The steps and any description are KEGG's general ones. This genome's genes are matched to them by orthology.
Class: Genetic Information Processing > Folding, sorting and degradation

## Interactions and regulation (reference wiring, genes placed by orthology)
- Key: -> activation, -| inhibition, => induced expression, =| repressed expression, --- binding, -+- dissociation, ..> indirect effect, -/- lost interaction, ... state change.
- BDW_04125 [iscS]/BDW_06960 [iscS] -> BDW_08685 [TST]

## Genes
- BDW_04125: putative aminotransferase [K04487; EC 2.8.1.7]
- BDW_06960: cysteine desulfurase involved in Fe-S clsuter assembly [K04487; EC 2.8.1.7]
- BDW_08685: thiosulfate sulfurtransferase [K01011; EC 2.8.1.1, 2.8.1.2]
- BDW_06965: tRNA-methyltransferase [K00566; EC 2.8.1.13]
